One subsystem of P. pastoris model iMT1026 v3 (edkerk/pcSecYeastSpecies), a genome-scale metabolic model of Komagataella phaffii GS115: 11 reactions and 8 genes.

reaction | equation | compartment | EC | gene rule | PMID
3-Sulfino-L-alanine carboxy-lyase | H+ + 3-Sulfino-L-alanine -> CO2 + Hypotaurine | cytoplasm | 4.1.1.29 | PAS_chr3_0965 or PAS_chr2-1_0343 | -
alkaline phosphatase | H2O + Dihydroxyacetone phosphate -> Phosphate + Dihydroxyacetone | cytoplasm | 3.1.3.1 | PAS_chr2-2_0034 | -
glycine hydroxymethyltransferase | H+ + 3-Hydroxy-N6,N6,N6-trimethyl-L-lysine -> Glycine + 4-Trimethylammoniobutanal | cytoplasm | 4.1.2.- | - | -
L-glutamine transport via electroneutral transporter | L-Glutamine [cytoplasm] <-> L-Glutamine [mitochondrion] | several | - | PAS_chr3_0434 | -
glutamyl-tRNA(Gln) amidotransferase | H2O + ATP + L-Glutamine + L-Glutamyl-tRNA(Gln) -> H+ + Phosphate + ADP + L-Glutamate + L-Glutaminyl-tRNA(Gln) | mitochondrion | 6.3.5.7 | PAS_chr4_0705 | -
Glutaminyl-tRNA synthetase | ATP + L-Glutamine + tRNA(Gln) -> Diphosphate + AMP + L-Glutaminyl-tRNA(Gln) | mitochondrion | 6.1.1.18 | - | -
glutamyl-tRNA(Gln) amidotransferase | H2O + L-Glutamine + ATP + L-Glutamyl-tRNA(Gln) -> H+ + Phosphate + L-Glutamate + ADP + L-Glutaminyl-tRNA(Gln) | cytoplasm | 6.3.5.7 | PAS_chr2-1_0400 | -
Glutamate formimidoyltransferase | L-Glutamate + 5-Formiminotetrahydrofolate <-> Tetrahydrofolate + N-Formimino-L-glutamate | cytoplasm | 2.1.2.5 | - | -
homoserine O-trans-acetylase | Acetyl-CoA + L-Homoserine <-> CoA + O-Acetyl-L-homoserine | mitochondrion | 2.3.1.31 | PAS_chr2-1_0383 | -
hypoxanthine dehydrogenase | H2O + NAD+ + Hypoxanthine -> H+ + NADH + Xanthine | cytoplasm | 1.17.1.4 | PAS_chr2-2_0112 | -
(R)-2-Methylmalate hydro-lyase | (R)-2-Methylmalate -> H2O + Citraconate | cytoplasm | 4.2.1.35 | - | -

Subsystem: Glycosylphosphatidylinositol(GPI)-anchor Biosynthesis